Path2Models BMID000000142711: Ascorbate and aldarate metabolism
Organism: Lactococcus lactis subsp. cremoris A76
2 reactions and 3 genes.
The model assigns no subsystems; reactions are grouped by the KEGG pathway of their KEGG reaction, so a group may be only a fragment of its pathway. Arrows are two-way because the pipeline did not curate directions.

reaction | equation | compartment | EC | gene rule | PMID
UDP-glucose:NAD+ 6-oxidoreductase | H2O + UDP-D-glucose(2-) + 2 NAD(+) <-> 3 H(+) + 2 NADH(2-) + UDP-alpha-D-glucuronate(3-) | intracellular | 1.1.1.22 | llh_0455 | -
R07671 | ascorbate + Protein N(pi)-phospho-L-histidine <-> Protein histidine + L-ascorbate-6-phosphate | intracellular | 2.7.1.69 | llh_4360 or llh_4365 | -

Genes: llh_0455, llh_4360, llh_4365